AGORA2 Escherichia coli MP021561 3: Nitrogen metabolism
Organism: Escherichia coli MP021561 3
7 reactions and 6 genes.

1. carbamate hydro-lyase (CBMTHL), EC 4.2.1.104
   Cyanate + H2O -> Carbamate  (cytosol)
   Genes: WP_000616241.1 or ECMP0215613_RS04750
   MetaNetX MNXR17227

2. carbamate hydro-lyase (CBMTHL2), EC 4.2.1.104
   Carbamate + 2 H+ <-> CO2 + Ammonium  (cytosol)
   Genes: ECMP0215613_RS04750 or WP_000616241.1
   MetaNetX MNXR81877

3. Cyanate C-N-lyase (CYNTCNL)
   Cyanate + H+ + Bicarbonate <-> Carbamate + CO2  (cytosol)
   Genes: ECMP0215613_RS04750 or WP_000616241.1

4. NADH:hydroxylamine oxidoreductase (HAMNOR)
   H2O + NAD+ + Ammonium <-> 2 H+ + Hydroxylamine + NADH  (cytosol)
   Genes: WP_001420866.1 or ECMP0215613_RS07520

5. nitric oxide dioxygenase (NODOx), EC 1.14.12.17
   NADH + 2 Nitric oxide + 2 O2 -> H+ + NAD+ + 2 Nitrate  (cytosol)
   Genes: 1116137.3.3197_88.peg
   MetaNetX MNXR3849

6. nitric oxide dioxygenase (NODOy), EC 1.14.12.17
   NADPH + 2 Nitric oxide + 2 O2 -> H+ + NADP+ + 2 Nitrate  (cytosol)
   Genes: 1116137.3.3197_88.peg
   MetaNetX MNXR3850

7. Ureidoglycolate hydrolase (UGLYCH), EC 3.5.3.19
   H2O + 2 H+ + (-)-Ureidoglycolate -> CO2 + glyoxylate + 2 Ammonium  (cytosol)
   Genes: ECMP0215613_RS05620
   MetaNetX MNXR84388

Genes: WP_000616241.1, ECMP0215613_RS04750, WP_001420866.1, ECMP0215613_RS07520, 1116137.3.3197_88.peg, ECMP0215613_RS05620